One subsystem of iCS1224 (CarolinSchulte/Rlv3481-lifestyles), a genome-scale metabolic model of an organism or community that the file does not name: 24 reactions and 25 genes.
The model file names no subsystems; reactions are grouped by the subsystem or pathway that their identifiers have in BiGG, VMH, KEGG or MetaCyc, so a group may be only a fragment of its pathway.

- 2-Oxoglutarate + L-Leucine <-> L-Glutamate + 4MOP in the cytosol_0. leucine aminotransferase (EC 2.6.1.6), encoded by RL_RS06915 or RL_RS16495. Both genes non-essential in minimal media
- 2-Oxoglutarate + L-Valine <-> L-Glutamate + 3-Methyl-2-oxobutanoate in the cytosol_0. valine aminotransferase (EC 2.6.1.6), encoded by RL_RS06915 or RL_RS16495. Both genes non-essential in minimal media
- 2-Oxoglutarate + L-Isoleucine <-> L-Glutamate + 3MOP in the cytosol_0. isoleucine aminotransferase (EC 2.6.1.42), encoded by RL_RS06915 or RL_RS16495. Both genes non-essential in minimal media
- TPP + H+ + 3MOP -> CO2 + 2-Methyl-1-hydroxybutyl-TPP in the cytosol_0. 3-methyl-2-oxopentanoate dehydrogenase 1 (EC 1.2.4.4), encoded by RL_RS28915 and RL_RS28920.
- Lipoamide + 2-Methyl-1-hydroxybutyl-TPP <-> TPP + S-(2-Methylbutanoyl)-dihydrolipoamide-E in the cytosol_0. 3-methyl-2-oxopentanoate dehydrogenase 2 (EC 1.2.4.4), encoded by RL_RS28915 and RL_RS28920.
- TPP + H+ + 4MOP -> CO2 + 3-Methyl-1-hydroxybutyl-TPP in the cytosol_0. 4-methyl-2-oxopentanoate dehydrogenase 1 (EC 1.2.4.4), encoded by RL_RS28915 and RL_RS28920.
- Lipoamide + 3-Methyl-1-hydroxybutyl-TPP <-> TPP + S-(3-Methylbutanoyl)-dihydrolipoamide-E in the cytosol_0. 4-methyl-2-oxopentanoate dehydrogenase 2 (EC 1.2.4.4), encoded by RL_RS28915 and RL_RS28920.
- TPP + H+ + 3-Methyl-2-oxobutanoate -> CO2 + 2-Methyl-1-hydroxypropyl-TPP in the cytosol_0. 3-methyl-2-oxobutanoate dehydrogenase 1 (EC 1.2.4.4), encoded by RL_RS28915 and RL_RS28920.
- Lipoamide + 2-Methyl-1-hydroxypropyl-TPP <-> TPP + S-(2-Methylpropionyl)-dihydrolipoamide in the cytosol_0. 3-methyl-2-oxobutanoate dehydrogenase 2 (EC 1.2.4.4), encoded by RL_RS28915 and RL_RS28920.
- Dihydrolipoamide + Isobutyryl-CoA <-> CoA + S-(2-Methylpropionyl)-dihydrolipoamide in the cytosol_0. 3-methyl-2-oxobutanoate dehydrogenase 3 (EC 2.3.1.168), encoded by RL_RS28925.
- Dihydrolipoamide + Isovaleryl-CoA <-> CoA + S-(3-Methylbutanoyl)-dihydrolipoamide-E in the cytosol_0. 4-methyl-2-oxopentanoate dehydrogenase 3 (EC 2.3.1.168), encoded by RL_RS28925.
- Dihydrolipoamide + 2-Methylbutyryl-CoA <-> CoA + S-(2-Methylbutanoyl)-dihydrolipoamide-E in the cytosol_0. 3-methyl-2-oxopentanoate dehydrogenase 3 (EC 2.3.1.168), encoded by RL_RS28925.
- H2O + Tiglyl-CoA -> 2-methyl-3-hydroxy-butyryl-CoA in the cytosol_0. 3-hydroxymethylbutyryl-CoA hydrolase 1 (EC 4.2.1.17), encoded by RL_RS08695 or RL_RS33285 or RL_RS05030 or RL_RS01945.
- NAD + 2-methyl-3-hydroxy-butyryl-CoA <-> NADH + H+ + 2-Methylacetoacetyl-CoA in the cytosol_0. 3-hydroxymethylbutyryl-CoA hydrolase 2 (EC 1.1.1.35), encoded by RL_RS28900.
- CoA + 2-Methylacetoacetyl-CoA -> Acetyl-CoA + Propionyl-CoA in the cytosol_0. propanoyl-CoA acyltransferase (EC 2.3.1.16), encoded by RL_RS03105 or RL_RS34775 or RL_RS28905.
- ATP + Propionyl-CoA + H2CO3 -> ADP + Phosphate + H+ + D-methylmalonyl-CoA in the cytosol_0. propionyl-CoA carboxylase (EC 6.4.1.3), encoded by RL_RS13185 and RL_RS13210.
- L-methylmalonyl-CoA <-> D-methylmalonyl-CoA in the cytosol_0. methylmalonyl-CoA epimerase (EC 5.1.99.1), encoded by RL_RS08930.
- HMG-CoA <-> H2O + 3-Methylglutaconyl-CoA in the cytosol_0. (S)-3-Hydroxy-3-methylglutaryl-CoA hydro-lyase (EC 4.2.1.18), encoded by RL_RS08695 or RL_RS33805.
- FADH2 + Dimethylacryloyl-CoA <-> FAD + Isovaleryl-CoA in the cytosol_0. isovaleryl-CoA dehydrogenase (EC 1.3.8.4), encoded by RL_RS28910 or RL_RS28880.
- ATP + H2CO3 + Dimethylacryloyl-CoA -> ADP + Phosphate + H+ + 3-Methylglutaconyl-CoA in the cytosol_0. methylcrotonoyl-CoA carboxylase (EC 6.4.1.4), encoded by RL_RS28870 and RL_RS28875.
- L-Alanine + 3-Oxo-2-methylpropanoate <-> Pyruvate + 3-Aminoisobutanoate in the cytosol_0. alanine 3-oxopropanoate aminotransferase (EC 2.6.1.18), encoded by RL_RS35010 or RL_RS18215.
- Succinyl-CoA -> L-methylmalonyl-CoA in the cytosol_0. methylmalonyl-CoA mutase (EC 5.4.99.2), encoded by RL_RS27330.
- H2O + Methacrylyl-CoA <-> (S)-3-Hydroxyisobutyryl-CoA in the cytosol_0. 3-hydroxyisobutyryl-CoA hydrolase _ 1 (EC 4.2.1.17), encoded by RL_RS08695 or RL_RS33285 or RL_RS05030 or RL_RS01945.
- H2O + (S)-3-Hydroxyisobutyryl-CoA -> CoA + H+ + 3-Hydroxyisobutyrate in the cytosol_0. 3-hydroxyisobutyryl-CoA hydrolase _ 1 (EC 3.1.2.4), encoded by RL_RS03175.

Genes: RL_RS06915, RL_RS16495, RL_RS03105, RL_RS34775, RL_RS28905, RL_RS28900, RL_RS08695, RL_RS33285, RL_RS05030, RL_RS01945, RL_RS28925, RL_RS28915, RL_RS28920, RL_RS33805, RL_RS28910, RL_RS28880, RL_RS28870, RL_RS28875, RL_RS35010, RL_RS18215, RL_RS27330, RL_RS13185, RL_RS13210, RL_RS08930, RL_RS03175

Subsystem: Valine, leucine and isoleucine degradation